Lipid Metabolism in an organism or community that the file does not name
Subsystem of SRR9220135.asm1 (Gibbons-Lab/2021_microbiome_course_data), a genome-scale metabolic model of an organism or community that the file does not name. It holds 8 reactions and 7 genes.
The model file names no subsystems; reactions are grouped by the subsystem or pathway that their identifiers have in BiGG, VMH, KEGG or MetaCyc, so a group may be only a fragment of its pathway.

- Dihydroxyacetone phosphate + H2O → Dihydroxyacetone + Phosphate in the cytosol. Alkaline phosphatase, encoded by k141_253_35.
- ATP + (R)-Glycerate → 3-Phospho-D-glycerate + ADP + H+ in the cytosol. Glycerate kinase, encoded by k141_265_1 or k141_91_26.
- Sn-Glycero-3-phosphocholine + H2O → Choline + Glycerol 3-phosphate + H+ in the extracellular space. Glycerophosphodiester phosphodiesterase (Glycerophosphocholine), encoded by k141_106_53 or k141_220_107.
- Glycerophosphoglycerol + H2O → Glycerol 3-phosphate + Glycerol + H+ in the extracellular space. Glycerophosphodiester phosphodiesterase (Glycerophosphoethanolamine), encoded by k141_106_53 or k141_220_107.
- Glycerophosphoserine + H2O → Glycerol 3-phosphate + H+ + L-Serine in the extracellular space. Glycerophosphodiester phosphodiesterase (Glycerophosphoserine), encoded by k141_106_53 or k141_220_107.
- Glycerophosphoglycerol [extracellular space] + H2O [cytosol] → Glycerol 3-phosphate [cytosol] + Glycerol [cytosol] + H+ [cytosol]. Glycerophosphodiester phosphodiesterase (Glycerophosphoglycerol), encoded by k141_106_53 or k141_220_107.
- ATP + Glycerol → ADP + Glycerol 3-phosphate + H+ in the cytosol. Glycerol kinase (reversible), encoded by k141_7_28.
- H2O + NAD+ ⇌ AMP + NMN + 2 H+ in the cytosol. NAD diphosphatase, peroxisomal, encoded by k141_284_9.